AGORA 1.03 Rhodococcus rhodochrous ATCC 21198: Transport, extracellular (part 2 of 2)
Organism: Rhodococcus rhodochrous ATCC 21198
177 reactions and 127 genes.

89. Glycine Reversible Transport via Proton Symport (GLYt2r)
   Glycine [extracellular space] + proton [extracellular space] <=> Glycine [cytosol] + proton [cytosol]

90. glutathione transport (GTHRDt2)
   Reduced glutathione [extracellular space] => Reduced glutathione [cytosol]

91. guanine transport in via proton symport (GUAt2)
   Guanine [extracellular space] + proton [extracellular space] => Guanine [cytosol] + proton [cytosol]

92. H2O Transport via Diffusion (H2Ot)
   Water [extracellular space] <=> Water [cytosol]
   Genes: unknown gene

93. h2s transport (diffusion) (H2St)
   Hydrogen sulfide [extracellular space] <=> Hydrogen sulfide [cytosol]

94. Heme transport via ABC system (HEMEti), EC 3.6.3.41
   ATP [cytosol] + Water [cytosol] + Protoheme [extracellular space] => ADP [cytosol] + proton [cytosol] + Protoheme [cytosol] + hydrogenphosphate [cytosol]

95. Mercury (Hg+2) ABC transporter (HG2abc)
   ATP [cytosol] + Water [cytosol] + Hg2+ [cytosol] => ADP [cytosol] + proton [cytosol] + Hg2+ [extracellular space] + hydrogenphosphate [cytosol]
   Genes: g.214743.CDS.4808 or g.214743.CDS.5006 or g.214743.CDS.4264 or g.214743.CDS.4155 or g.214743.CDS.2912 or g.214743.CDS.1728 or g.214743.CDS.4582 or g.214743.CDS.5463

96. Histamine transport out via proton symport (HISTAt2)
   proton [cytosol] + histamium [cytosol] => proton [extracellular space] + histamium [extracellular space]

97. L-histidine reversible transport via proton symport (HISt2r)
   proton [extracellular space] + L-histidine [extracellular space] <=> proton [cytosol] + L-histidine [cytosol]

98. 3- (3-Hydroxyphenyl)Propionate Transport via Proton Symport, Reversible into Caco 2 Cells (HPPPNte)
   3-(3-hydroxy-phenyl)propionate [extracellular space] + proton [extracellular space] <=> 3-(3-hydroxy-phenyl)propionate [cytosol] + proton [cytosol]

99. Hypoxanthine Transport (HYXNt)
   Hypoxanthine [extracellular space] <=> Hypoxanthine [cytosol]
   Genes: g.214743.CDS.1551

100. L-isoleucine transport via ABC system (ILEabc)
   ATP [cytosol] + Water [cytosol] + L-isoleucine [extracellular space] => ADP [cytosol] + proton [cytosol] + L-isoleucine [cytosol] + hydrogenphosphate [cytosol]
   Genes: (g.214743.CDS.2198 or g.214743.CDS.5435 or g.214743.CDS.5169 or g.214743.CDS.1225) or g.214743.CDS.1092 or (g.214743.CDS.1972 or g.214743.CDS.1849 or g.214743.CDS.5541 or g.214743.CDS.5726) or (g.214743.CDS.5937 or g.214743.CDS.2550 or g.214743.CDS.1769 or g.214743.CDS.5604) or (g.214743.CDS.5601 or g.214743.CDS.5726 or g.214743.CDS.2269 or g.214743.CDS.1541)

101. Indole-3-acetate transport in via proton symport reversible (IND3ACt2r)
   proton [extracellular space] + indole-3-acetate [extracellular space] <=> proton [cytosol] + indole-3-acetate [cytosol]

102. Inulin import through ABC transport system (INULINabc)
   ATP [cytosol] + Water [cytosol] + Chicory inulin, 30 monosaccharide units (29 fru, 1 glc) on average [extracellular space] => ADP [cytosol] + proton [cytosol] + Chicory inulin, 30 monosaccharide units (29 fru, 1 glc) on average [cytosol] + hydrogenphosphate [cytosol]

103. L-leucine transport via ABC system (LEUabc)
   ATP [cytosol] + Water [cytosol] + L-leucine [extracellular space] => ADP [cytosol] + proton [cytosol] + L-leucine [cytosol] + hydrogenphosphate [cytosol]
   Genes: (g.214743.CDS.2198 or g.214743.CDS.5169 or g.214743.CDS.1225 or g.214743.CDS.5435) or g.214743.CDS.1092 or (g.214743.CDS.1972 or g.214743.CDS.1849 or g.214743.CDS.5726 or g.214743.CDS.5541) or (g.214743.CDS.1769 or g.214743.CDS.2550 or g.214743.CDS.5937 or g.214743.CDS.5604) or (g.214743.CDS.1541 or g.214743.CDS.2269 or g.214743.CDS.5601 or g.214743.CDS.5726)

104. L-lysine transport out via proton antiport reversible (LYSt3r)
   proton [extracellular space] + L-lysinium(1+) [cytosol] <=> proton [cytosol] + L-lysinium(1+) [extracellular space]
   Genes: g.214743.CDS.4054 or g.214743.CDS.2378

105. L-Lactate Reversible Transport via Proton Symport (L_LACt2r)
   proton [extracellular space] + (S)-lactate [extracellular space] <=> proton [cytosol] + (S)-lactate [cytosol]
   Genes: g.214743.CDS.2172 or g.214743.CDS.5185

106. maltohexaose transport via ABC system (MALTHXabc)
   ATP [cytosol] + Water [cytosol] + Maltohexaose [extracellular space] => ADP [cytosol] + proton [cytosol] + Maltohexaose [cytosol] + hydrogenphosphate [cytosol]
   Genes: g.214743.CDS.4311 or g.214743.CDS.4289 or g.214743.CDS.1596 or (g.214743.CDS.4044 or g.214743.CDS.2616)

107. Maltotriose transport via ABC system (MALTTRabc), EC 3.6.3
   ATP [cytosol] + Water [cytosol] + maltotriose [extracellular space] => ADP [cytosol] + proton [cytosol] + maltotriose [cytosol] + hydrogenphosphate [cytosol]
   Genes: (g.214743.CDS.4044 or g.214743.CDS.2616) and g.214743.CDS.1596 and g.214743.CDS.4311 and g.214743.CDS.4289

108. maltose transport via ABC system (MALTabc), EC 3.6.3.19
   ATP [cytosol] + Water [cytosol] + Maltose [extracellular space] => ADP [cytosol] + proton [cytosol] + Maltose [cytosol] + hydrogenphosphate [cytosol]
   Genes: g.214743.CDS.1596 or g.214743.CDS.1596 or (g.214743.CDS.4311 and g.214743.CDS.4289 and (g.214743.CDS.4044 or g.214743.CDS.2616))

109. maltose transport via PEP:Pyr PTS (MALTpts)
   Maltose [extracellular space] + Phosphoenolpyruvate [cytosol] => Maltose 6-phosphate [cytosol] + pyruvate [cytosol]
   Genes: unknown genes and g.214743.CDS.1673 and unknown gene

110. L-malate reversible transport via proton symport (MALt2r)
   proton [extracellular space] + (S)-malate(2-) [extracellular space] <=> proton [cytosol] + (S)-malate(2-) [cytosol]

111. mannose transport via ABC transporter (MANabc)
   ATP [cytosol] + Water [cytosol] + D-Mannose [extracellular space] => ADP [cytosol] + proton [cytosol] + D-Mannose [cytosol] + hydrogenphosphate [cytosol]

112. D-mannose transport in via proton symport reversible (MANt2r)
   proton [extracellular space] + D-Mannose [extracellular space] <=> proton [cytosol] + D-Mannose [cytosol]
   Genes: g.214743.CDS.3825 or g.214743.CDS.1568

113. D-mannose transport via PEP:Pyr PTS (MANpts)
   D-Mannose [extracellular space] + Phosphoenolpyruvate [cytosol] => D-Mannose 6-phosphate [cytosol] + pyruvate [cytosol]
   Genes: unknown genes and g.214743.CDS.1673 and unknown gene

114. L-methionyl-L-alanine transport via ABC system (METALAabc)
   ATP [cytosol] + Water [cytosol] + L-methionyl-L-alanine [extracellular space] => ADP [cytosol] + proton [cytosol] + L-methionyl-L-alanine [cytosol] + hydrogenphosphate [cytosol]
   Genes: g.214743.CDS.1274 or g.214743.CDS.1671 or (g.214743.CDS.2820 or g.214743.CDS.2512) or (g.214743.CDS.907 or g.214743.CDS.2922)

115. D-methionine transport via ABC system (METDabc)
   ATP [cytosol] + Water [cytosol] + D-Methionine [extracellular space] => ADP [cytosol] + proton [cytosol] + D-Methionine [cytosol] + hydrogenphosphate [cytosol]
   Genes: unknown gene and g.214743.CDS.462 and g.214743.CDS.565

116. L-methionine S-oxide transport via ABC system (METSOX1abc)
   ATP [cytosol] + Water [cytosol] + L-Methionine Sulfoxide [extracellular space] => ADP [cytosol] + proton [cytosol] + L-Methionine Sulfoxide [cytosol] + hydrogenphosphate [cytosol]
   Genes: unknown gene and g.214743.CDS.565 and g.214743.CDS.462

117. L-methionine-S-oxide reductase, reversible (METSOXR1r)
   L-Methionine Sulfoxide + Reduced thioredoxin <=> Water + L-methionine + Oxidized thioredoxin  (cytosol)
   Genes: g.214743.CDS.4828

118. L-methionine reversible transport via proton symport (METt2r)
   proton [extracellular space] + L-methionine [extracellular space] <=> proton [cytosol] + L-methionine [cytosol]

119. L-methionine R-oxide transport via ABC system (METSOX2abc)
   ATP [cytosol] + Water [cytosol] + L-methionine-R-sulfoxide [extracellular space] => ADP [cytosol] + proton [cytosol] + L-methionine-R-sulfoxide [cytosol] + hydrogenphosphate [cytosol]
   Genes: g.214743.CDS.565 and g.214743.CDS.462 and unknown gene

120. L-methionine transport via ABC system (METabc)
   ATP [cytosol] + Water [cytosol] + L-methionine [extracellular space] => ADP [cytosol] + proton [cytosol] + L-methionine [cytosol] + hydrogenphosphate [cytosol]
   Genes: unknown gene and g.214743.CDS.462 and g.214743.CDS.565

121. mannitol transport via PEP:Pyr PTS (MNLpts)
   D-Mannitol [extracellular space] + Phosphoenolpyruvate [cytosol] => D-Mannitol 1-phosphate [cytosol] + pyruvate [cytosol]
   Genes: unknown gene and g.214743.CDS.1673 and unknown genes

122. manganese transport via ABC system (MNabc), EC 3.6.3.35
   ATP [cytosol] + Water [cytosol] + Mn2+ [extracellular space] => ADP [cytosol] + proton [cytosol] + Mn2+ [cytosol] + hydrogenphosphate [cytosol]
   Genes: g.214743.CDS.970 and unknown gene and g.214743.CDS.1323 and g.214743.CDS.1131

123. manganese transport in via proton symport (MNt2)
   proton [extracellular space] + Mn2+ [extracellular space] => proton [cytosol] + Mn2+ [cytosol]
   Genes: g.214743.CDS.1112 or g.214743.CDS.1104 or g.214743.CDS.188

124. Nicotinic acid transport by proton symport reversible (NACt2r)
   proton [cytosol] + Nicotinate [cytosol] <=> proton [extracellular space] + Nicotinate [extracellular space]

125. Sodium Proton Antiporter (H:Na Is 1:1) (NAt3_1)
   proton [extracellular space] + Sodium [cytosol] <=> proton [cytosol] + Sodium [extracellular space]
   Genes: (g.214743.CDS.328 or g.214743.CDS.3319) or (g.214743.CDS.1860 or g.214743.CDS.3819) or ((g.214743.CDS.3819 or g.214743.CDS.1860) and unknown gene)

126. Transport of Ammonium ion (NH4tb)
   Ammonium [extracellular space] <=> Ammonium [cytosol]
   Genes: g.214743.CDS.508 or g.214743.CDS.3110 or g.214743.CDS.276

127. nitrate transport in via proton symport (NO3t2)
   proton [extracellular space] + Nitrate [extracellular space] => proton [cytosol] + Nitrate [cytosol]
   Genes: g.214743.CDS.483 or g.214743.CDS.1275

128. O2 Transport (Diffusion) (O2t)
   O2 [extracellular space] <=> O2 [cytosol]
   Genes: unknown gene

129. Octadecanoate transport via proton symport (OCDCAt2)
   proton [extracellular space] + octadecanoate (n-C18:0) [extracellular space] => proton [cytosol] + octadecanoate (n-C18:0) [cytosol]
   Genes: unknown gene

130. phenylacetate transport in via proton symporter (PACt2r)
   proton [extracellular space] + phenylacetate [extracellular space] <=> proton [cytosol] + phenylacetate [cytosol]

131. Lead (Pb+2) ABC transporter (PBt)
   ATP [cytosol] + Water [cytosol] + Lead [cytosol] => ADP [cytosol] + proton [cytosol] + Lead [extracellular space] + hydrogenphosphate [cytosol]
   Genes: g.214743.CDS.5006 or g.214743.CDS.4808 or g.214743.CDS.4155 or g.214743.CDS.4264 or g.214743.CDS.2912 or g.214743.CDS.4582 or g.214743.CDS.1728 or g.214743.CDS.5463

132. L-phenylalanine reversible transport via proton symport (PHEt2r)
   proton [extracellular space] + L-phenylalanine [extracellular space] <=> proton [cytosol] + L-phenylalanine [cytosol]
   Genes: (g.214743.CDS.4211 or g.214743.CDS.2040) and unknown gene

133. phosphate transport via ABC system (PIabc), EC 3.6.3.27
   ATP [cytosol] + Water [cytosol] + hydrogenphosphate [extracellular space] => ADP [cytosol] + proton [cytosol] + 2 hydrogenphosphate [cytosol]
   Genes: g.214743.CDS.385 and g.214743.CDS.672 and g.214743.CDS.547 and g.214743.CDS.317

134. Transport of Orthophosphate (PIt6b)
   proton [extracellular space] + hydrogenphosphate [extracellular space] <=> proton [cytosol] + hydrogenphosphate [cytosol]
   Genes: g.214743.CDS.5816

135. Diphosphate export via proton symport (PPIt2e)
   proton [cytosol] + Diphosphate [cytosol] => proton [extracellular space] + Diphosphate [extracellular space]
   Genes: g.214743.CDS.5816

136. Transport of Proline via Pat4 (PROPAT4te)
   L-proline [extracellular space] <=> L-proline [cytosol]
   Genes: g.214743.CDS.582

137. L-proline transport via ABC system (PROabc)
   ATP [cytosol] + Water [cytosol] + L-proline [extracellular space] => ADP [cytosol] + proton [cytosol] + hydrogenphosphate [cytosol] + L-proline [cytosol]
   Genes: g.214743.CDS.4772

138. L proline transport in via proton symport (PROt2)
   proton [extracellular space] + L-proline [extracellular space] => proton [cytosol] + L-proline [cytosol]
   Genes: g.214743.CDS.582

139. Pyridoxamine transport via ECF transporter (PYDAMabc)
   ATP [cytosol] + Water [cytosol] + Pyridoxamine [extracellular space] => ADP [cytosol] + proton [cytosol] + hydrogenphosphate [cytosol] + Pyridoxamine [cytosol]

140. Pyridoxine transport via ECF transporter (PYDXNabc)
   ATP [cytosol] + Water [cytosol] + Pyridoxine [extracellular space] => ADP [cytosol] + proton [cytosol] + hydrogenphosphate [cytosol] + Pyridoxine [cytosol]

141. Pyridoxal transport via ECF transporter (PYDXabc)
   ATP [cytosol] + Water [cytosol] + Pyridoxal [extracellular space] => ADP [cytosol] + proton [cytosol] + hydrogenphosphate [cytosol] + Pyridoxal [cytosol]

142. salicin transport via PEP:Pyr PTS (SALCpts)
   Phosphoenolpyruvate [cytosol] + Salicin [extracellular space] => pyruvate [cytosol] + Salicin 6-phosphate [cytosol]
   Genes: unknown genes and g.214743.CDS.1673

143. D sorbitol transport via PEPPyr PTS (SBTpts)
   Phosphoenolpyruvate [cytosol] + D-glucitol [extracellular space] => pyruvate [cytosol] + D-Sorbitol 6-phosphate [cytosol]
   Genes: unknown genes and g.214743.CDS.1673

144. L-serine reversible transport via proton symport (SERt2r)
   proton [extracellular space] + L-serine [extracellular space] <=> proton [cytosol] + L-serine [cytosol]

145. Siroheme transport via ABC system (SHEMEabc)
   ATP [cytosol] + Water [cytosol] + Siroheme [extracellular space] => ADP [cytosol] + proton [cytosol] + hydrogenphosphate [cytosol] + Siroheme [cytosol]

146. sulfate transport in via proton symport (SO4t2)
   proton [extracellular space] + sulfate [extracellular space] <=> proton [cytosol] + sulfate [cytosol]
   Genes: g.214743.CDS.4351 or g.214743.CDS.2162 or g.214743.CDS.33

147. spermidine transport via ABC system (SPMDabc), EC 3.6.3.31
   ATP [cytosol] + Water [cytosol] + Spermidine [extracellular space] => ADP [cytosol] + proton [cytosol] + hydrogenphosphate [cytosol] + Spermidine [cytosol]
   Genes: unknown gene

148. Dopamine transport out via proton symport (SRTNt2)
   proton [cytosol] + serotonin(1+) [cytosol] => proton [extracellular space] + serotonin(1+) [extracellular space]

149. succinate transport via proton symport (SUCCt2r)
   proton [extracellular space] + Succinate [extracellular space] <=> proton [cytosol] + Succinate [cytosol]

150. sucrose transport via PEP:Pyr PTS (SUCpts)
   Phosphoenolpyruvate [cytosol] + Sucrose [extracellular space] => pyruvate [cytosol] + Sucrose 6-phosphate [cytosol]
   Genes: g.214743.CDS.1673 and unknown genes

151. sulfate transport via ABC system (SULabc), EC 3.6.3.25
   ATP [cytosol] + Water [cytosol] + sulfate [extracellular space] => ADP [cytosol] + proton [cytosol] + hydrogenphosphate [cytosol] + sulfate [cytosol]
   Genes: g.214743.CDS.2214 or (g.214743.CDS.643 and g.214743.CDS.187 and (g.214743.CDS.4706 or g.214743.CDS.578) and g.214743.CDS.867)

152. taurine transport via ABC system (TAURabc), EC 3.6.3.36
   ATP [cytosol] + Water [cytosol] + Taurine [extracellular space] => ADP [cytosol] + proton [cytosol] + hydrogenphosphate [cytosol] + Taurine [cytosol]
   Genes: g.214743.CDS.3932 or g.214743.CDS.3249

153. thiamine transport via ABC system (THMabc)
   ATP [cytosol] + Water [cytosol] + Thiamin [extracellular space] => ADP [cytosol] + proton [cytosol] + hydrogenphosphate [cytosol] + Thiamin [cytosol]

154. L-threonine reversible transport via proton symport (THRt2r)
   proton [extracellular space] + L-threonine [extracellular space] <=> proton [cytosol] + L-threonine [cytosol]

155. trehalose transport via PEP:Pyr PTS (TREpts), EC 2.7.1.69
   Phosphoenolpyruvate [cytosol] + Trehalose [extracellular space] => pyruvate [cytosol] + alpha,alpha-Trehalose 6-phosphate [cytosol]
   Genes: unknown genes and g.214743.CDS.1673 and unknown gene

156. L-tryptophan reversible transport via proton symport (TRPt2r)
   proton [extracellular space] + L-tryptophan [extracellular space] <=> proton [cytosol] + L-tryptophan [cytosol]
   Genes: g.214743.CDS.4211 or g.214743.CDS.2040

157. Tryptamine transport out via proton symport (TRYPTAt2)
   proton [cytosol] + tryptaminium [cytosol] => proton [extracellular space] + tryptaminium [extracellular space]

158. thiosulfate transport via ABC system (TSULabc), EC 3.6.3.25
   ATP [cytosol] + Water [cytosol] + thiosulfate(2-) [extracellular space] => ADP [cytosol] + proton [cytosol] + hydrogenphosphate [cytosol] + thiosulfate(2-) [cytosol]
   Genes: (g.214743.CDS.4706 or g.214743.CDS.578) or g.214743.CDS.867

159. Tyramine transport in via proton symport reversible (TYMt2r)
   proton [extracellular space] + tyraminium [extracellular space] <=> proton [cytosol] + tyraminium [cytosol]

160. L-tyrosine reversible transport via proton symport (TYRt2r)
   proton [extracellular space] + L-tyrosine [extracellular space] <=> proton [cytosol] + L-tyrosine [cytosol]
   Genes: g.214743.CDS.2040 or g.214743.CDS.4211

161. Urea Transport via Facilitate Diffusion (UREAt)
   Urea [extracellular space] <=> Urea [cytosol]
   Genes: g.214743.CDS.5581

162. L-valine transport via ABC system (VALabc)
   ATP [cytosol] + Water [cytosol] + L-valine [extracellular space] => ADP [cytosol] + proton [cytosol] + hydrogenphosphate [cytosol] + L-valine [cytosol]
   Genes: (g.214743.CDS.2198 or g.214743.CDS.1225 or g.214743.CDS.5169 or g.214743.CDS.5435) or g.214743.CDS.1092 or (g.214743.CDS.1849 or g.214743.CDS.5726 or g.214743.CDS.5541 or g.214743.CDS.1972) or (g.214743.CDS.1769 or g.214743.CDS.2550 or g.214743.CDS.5937 or g.214743.CDS.5604) or (g.214743.CDS.5726 or g.214743.CDS.5601 or g.214743.CDS.2269 or g.214743.CDS.1541)

163. L-valine reversible transport via proton symport (VALt2r)
   proton [extracellular space] + L-valine [extracellular space] <=> proton [cytosol] + L-valine [cytosol]

164. Major Facilitator(MFS) TCDB:2.A.1.14.6 (r2137)
   Chloride [extracellular space] <=> Chloride [cytosol]
   Genes: unknown gene

165. cobalt transport in/out via permease (no H+) (COBALTt5)
   Co2+ [cytosol] <=> Co2+ [extracellular space]
   Genes: g.214743.CDS.2398 or g.214743.CDS.3700 or g.214743.CDS.5703

166. Cobalt transport via ABC system (Coabc)
   ATP [cytosol] + Co2+ [extracellular space] + Water [cytosol] => ADP [cytosol] + Co2+ [cytosol] + proton [cytosol] + hydrogenphosphate [cytosol]

167. Copper transport via ABC system (Cuabc), EC 3.6.3.4
   ATP [cytosol] + Cu2+ [extracellular space] + Water [cytosol] => ADP [cytosol] + Cu2+ [cytosol] + proton [cytosol] + hydrogenphosphate [cytosol]
   Genes: g.214743.CDS.4155 or g.214743.CDS.4264 or g.214743.CDS.5006 or g.214743.CDS.4808 or g.214743.CDS.5463 or g.214743.CDS.4582 or g.214743.CDS.1728 or g.214743.CDS.2912

168. Copper export via ATPase (Cut1), EC 3.6.3, 3.6.3.4
   ATP [cytosol] + Cu2+ [cytosol] + Water [cytosol] => ADP [cytosol] + Cu2+ [extracellular space] + proton [cytosol] + hydrogenphosphate [cytosol]
   Genes: g.214743.CDS.1728 or g.214743.CDS.4582 or g.214743.CDS.5463 or g.214743.CDS.2912 or g.214743.CDS.4264 or g.214743.CDS.4155 or g.214743.CDS.4808 or g.214743.CDS.5006

169. magnesium transport via ABC system (MG2abc), EC 3.6.3.2
   ATP [cytosol] + Water [cytosol] + magnesium [extracellular space] => ADP [cytosol] + proton [cytosol] + magnesium [cytosol] + hydrogenphosphate [cytosol]
   Genes: unknown gene

170. magnesium transport in/out via permease (no H+) (MGt5)
   magnesium [cytosol] <=> magnesium [extracellular space]
   Genes: g.214743.CDS.2398 or g.214743.CDS.3700 or g.214743.CDS.5703

171. nitrite transport in via proton symport, reversible (NO2t2r)
   proton [extracellular space] + Nitrite [extracellular space] <=> proton [cytosol] + Nitrite [cytosol]
   Genes: g.214743.CDS.1275 or g.214743.CDS.483

172. nitrate transport in via nitrite antiport (NO3t7)
   Nitrite [cytosol] + Nitrate [extracellular space] => Nitrite [extracellular space] + Nitrate [cytosol]

173. propionate transporter, irreversible (PPAt2)
   propionate [cytosol] => propionate [extracellular space]

174. propionate transport in via proton symport irreversible (PPAt2i)
   proton [extracellular space] + propionate [extracellular space] => proton [cytosol] + propionate [cytosol]

175. Propionate transport via proton symport reversible (PPAt2r)
   proton [cytosol] + propionate [cytosol] <=> proton [extracellular space] + propionate [extracellular space]

176. D-ribose transport out via ABC system (RIBABCte)
   ATP [cytosol] + Water [cytosol] + D-ribose [cytosol] => ADP [cytosol] + proton [cytosol] + hydrogenphosphate [cytosol] + D-ribose [extracellular space]
   Genes: unknown gene and g.214743.CDS.66 and g.214743.CDS.779 and g.214743.CDS.848

177. D-ribose transport via ABC system (RIBabc), EC 3.6.3.17
   ATP [cytosol] + Water [cytosol] + D-ribose [extracellular space] => ADP [cytosol] + proton [cytosol] + hydrogenphosphate [cytosol] + D-ribose [cytosol]
   Genes: g.214743.CDS.848 and g.214743.CDS.66 and unknown gene and g.214743.CDS.779